Exchange and demand reactions in Phocaeicola plebeius DSM 17135
Subsystem of Bacteroides_plebeius_DSM_17135_SEED_model (LuisSoares/MMinte), a genome-scale metabolic model of Phocaeicola plebeius DSM 17135. It holds 53 reactions.

Boundary reactions, extracellular_0, both ways: H+; Adenosine; Pb; Deoxyuridine; PPi; Cd2+; Cbl; Inosine; H2O; Cytidine; Cu2+; Thymidine; chromate; NH3; Fe2+; Phosphate; Deoxyadenosine; Zn2+; Uridine; Deoxycytidine; Dulcose; Xylose; L-Alanine; Deoxyguanosine; Glucuronate; XAN; Deoxyinosine; Vitamin B12r; D-Galacturonate; D-Alanine; Mg; K+; fe3; Na+; Mn2+; Co2+; Guanosine; Cl-; Hg2+; HYXN; Sulfate; O2; Vitamin B12; L-Rhamnose; L-Lysine; CO2; Thiamine phosphate; Heme; L-Methionine; Ca2+.

Boundary reactions, cytosol_0, both ways: 4-5-dihydroxy-2-3-pentanedione; glycogen(n-1); Biomass.